L-threonine degradation I in an organism or community that the file does not name
Subsystem of filtered-Reactions.tbl (DriesClose/Validation-PaRMMoSaHN), a genome-scale metabolic model of an organism or community that the file does not name. It holds 4 reactions and 6 genes.

1. L-serine ammonia-lyase (rxn00165_c0), EC 4.3.1.19, 4.2.1.16
   L-Serine => Pyruvate + NH3  (cytosol)
   Genes: EABAIN_04440 and EABAIN_04445

2. propanoyl-CoA:phosphate propanoyltransferase (rxn00670_c0), EC 2.3.1.222
   Phosphate + Propionyl-CoA <=> CoA + Propionyl phosphate  (cytosol)
   Genes: EABAIN_08950

3. L-threonine ammonia-lyase (2-oxobutanoate-forming) (rxn00737_c0), EC 4.3.1.19, 4.2.1.16
   L-Threonine => NH3 + 2-Oxobutyrate  (cytosol)
   Genes: EABAIN_06490

4. ATP:branched-chain-fatty-acid 1-phosphotransferase (rxn02812_c0), EC 2.7.2.7, 2.7.2.1, 2.7.2.15, 2.7.2.14
   H+ + ATP + Isobutyrate <=> ADP + 2-Methylpropionyl phosphate  (cytosol)
   Genes: EABAIN_11190 or EABAIN_11195

Genes: EABAIN_04440, EABAIN_04445, EABAIN_08950, EABAIN_06490, EABAIN_11190, EABAIN_11195